One subsystem of FNEB6-bin-1 (celawson87/reverseEcology), a genome-scale metabolic model of an organism or community that the file does not name: 6 reactions and 7 genes.
The model file names no subsystems; reactions are grouped by the subsystem or pathway that their identifiers have in BiGG, VMH, KEGG or MetaCyc, so a group may be only a fragment of its pathway.

reaction | equation | compartment | EC | gene rule | PMID
UDP glucose NAD 6 oxidoreductase | H2O + 2 NAD + UDP-glucose ⇌ 2 NADH + 3 H+ + UDPglucuronate | cytosol | 1.1.1.22 | FNEB6-bin-1_CDS_1802 | -
D xylose aldose ketose isomerase | Xylose ⇌ D-Lyxulose | cytosol | 5.3.1.5 | FNEB6-bin-1_CDS_2193 or FNEB6-bin-1_CDS_2571 | -
ATP:D-xylulose 5-phosphotransferase | ATP + D-Lyxulose ⇌ ADP + H+ + D-Xylulose5-phosphate | cytosol | 2.7.1.17 | FNEB6-bin-1_CDS_2666 | -
2,5-dioxopentanoate:NADP+ 5-oxidoreductase | H2O + NADP + 2,5-Dioxopentanoate → NADPH + 2-Oxoglutarate + 2 H+ | cytosol | 1.2.1.26, 1.2.1.3 | FNEB6-bin-1_CDS_2053 | -
D altronate hydro lyase 2 dehydro 3 deoxy D gluconate forming | D-Altronate → H2O + 2-keto-3-deoxygluconate | cytosol | 4.2.1.7 | FNEB6-bin-1_CDS_1704 | -
D-mannonate hydro-lyase | D-Mannonate → H2O + 2-keto-3-deoxygluconate | cytosol | 4.2.1.8 | FNEB6-bin-1_CDS_3039 | -

Genes: FNEB6-bin-1_CDS_1802, FNEB6-bin-1_CDS_2666, FNEB6-bin-1_CDS_2193, FNEB6-bin-1_CDS_2571, FNEB6-bin-1_CDS_2053, FNEB6-bin-1_CDS_1704, FNEB6-bin-1_CDS_3039

Subsystem: Pentose and glucuronate interconversions